One subsystem of Path2Models BMID000000142402, a genome-scale metabolic model of Pseudomonas putida (strain BIRD-1): 4 reactions and 4 genes.
The model assigns no subsystems; reactions are grouped by the KEGG pathway of their KEGG reaction, so a group may be only a fragment of its pathway. Arrows are two-way because the pipeline did not curate directions.

reaction | equation | compartment | EC | gene rule | PMID
Phosphonoacetate phosphonohydrolase | H2O + hydrogen phosphonatoacetate(2-) <=> H(+) + acetate + phosphate | intracellular | 3.11.1.2 | PPUBIRD1_0727 | -
acetyl-CoA:demethylphosphinothricin N-acetyltransferase | H(+) + CoA + N-acetyl demethylphosphinothricin <=> acetyl-CoA(4-) + demethyl-phosphinothricin | intracellular | 2.3.1.- | PPUBIRD1_4633 | -
(2-Aminoethyl)phosphonate:pyruvate aminotransferase | (2-aminoethyl)phosphonic acid zwitterion + pyruvate <=> L-alanine zwitterion + phosphonoacetaldehyde | intracellular | 2.6.1.37 | PPUBIRD1_3442 | -
2-Phosphonoacetaldehyde phosphonohydrolase | H2O + phosphonoacetaldehyde <=> H(+) + acetaldehyde + phosphate | intracellular | 3.11.1.1 | PPUBIRD1_3443 | -

Subsystem: Phosphonate and phosphinate metabolism